GCA_040096145.1 (dienerlab/2026_strain_course): mandelate degradation I
Organism: an organism or community that the file does not name
10 reactions and 11 genes.

reaction | equation | compartment | EC | gene rule | PMID
4-hydroxybenzaldehyde:NAD+ oxidoreductase | H2O + NAD + p-Hydroxybenzaldehyde ⇌ 2 H+ + NADH + 4-Hydroxybenzoate | cytosol | 1.2.1.28 | JBBMFH010000007_1_132 or JBBMFH010000012_1_32 or JBBMFH010000016_1_84 or JBBMFH010000029_1_24 or JBBMFH010000035_1_39 or JBBMFH010000042_1_10 | -
4-Hydroxybenzaldehyde:NADP+ oxidoreductase | H2O + NADP + p-Hydroxybenzaldehyde ⇌ 2 H+ + NADPH + 4-Hydroxybenzoate | cytosol | 1.2.1.96 | JBBMFH010000007_1_132 or JBBMFH010000012_1_32 or JBBMFH010000012_1_91 or JBBMFH010000016_1_84 or JBBMFH010000017_1_39 or JBBMFH010000024_1_24 or JBBMFH010000029_1_24 or JBBMFH010000029_1_8 or JBBMFH010000035_1_39 or JBBMFH010000042_1_10 | -
Benzaldehyde:NAD+ oxidoreductase | H2O + NAD + Benzaldehyde ⇌ 2 H+ + NADH + Benzoate | cytosol | 1.2.1.29 | JBBMFH010000007_1_132 or JBBMFH010000012_1_32 or JBBMFH010000012_1_91 or JBBMFH010000016_1_84 or JBBMFH010000017_1_39 or JBBMFH010000029_1_24 or JBBMFH010000035_1_39 or JBBMFH010000042_1_10 | -
p-Methylbenzaldehyde:NADP+ oxidoreductase | H2O + NADP + p-Tolualdehyde ⇌ 2 H+ + NADPH + Toluate | cytosol | 1.2.1.28 | - | -
Benzaldehyde dehydrogenase | H2O + NAD + p-Tolualdehyde ⇌ 2 H+ + NADH + Toluate | cytosol | 1.2.1.28 | - | -
rxn03934 | H2O + NADP + o-Tolualdehyde ⇌ 2 H+ + NADPH + o-Toluate | cytosol | 1.2.1.28 | - | -
rxn03935 | H2O + NADP + m-Tolualdehyde ⇌ 2 H+ + NADPH + m-toluate | cytosol | 1.2.1.28 | - | -
Benzaldehyde dehydrogenase | H2O + NAD + m-Tolualdehyde ⇌ 2 H+ + NADH + m-toluate | cytosol | 1.2.1.28 | - | -
(S)-2-hydroxy-2-phenylacetate:acceptor 2-oxidoreductase | H+ + FMN + (S)-Mandelate → FMNH2 + Benzoylformate | cytosol | 1.1.99.31 | JBBMFH010000024_1_39 | -
3-hydroxybenzaldehyde:NAD+ oxidoreductase | H2O + NAD + 3-Hydroxybenzaldehyde ⇌ 2 H+ + NADH + 3-Hydroxybenzoate | cytosol | 1.2.1.28 | JBBMFH010000007_1_132 or JBBMFH010000012_1_32 or JBBMFH010000016_1_84 or JBBMFH010000029_1_24 or JBBMFH010000035_1_39 or JBBMFH010000042_1_10 | -

Genes: JBBMFH010000007_1_132, JBBMFH010000012_1_32, JBBMFH010000016_1_84, JBBMFH010000029_1_24, JBBMFH010000035_1_39, JBBMFH010000042_1_10, JBBMFH010000012_1_91, JBBMFH010000017_1_39, JBBMFH010000024_1_24, JBBMFH010000029_1_8, JBBMFH010000024_1_39